Path2Models BMID000000142710: Glyoxylate and dicarboxylate metabolism
Organism: Candidatus Kinetoplastibacterium oncopeltii TCC290E
2 reactions and 1 gene.
The model assigns no subsystems; reactions are grouped by the KEGG pathway of their KEGG reaction, so a group may be only a fragment of its pathway. Arrows are two-way because the pipeline did not curate directions.

- (6R)-5,10-methylenetetrahydrofolate + H2O + glycine ⇌ L-serine + (6S)-5,6,7,8-tetrahydrofolate in the intracellular. 5,10-Methylenetetrahydrofolate:glycine hydroxymethyltransferase (EC 2.1.2.1), encoded by CONE_0028.
- L-serine + glyoxylate ⇌ glycine + 3-hydroxypyruvate in the intracellular. L-Serine:glyoxylate aminotransferase (EC 2.6.1.45), encoded by CONE_0028.